Galactose metabolism in Salmonella enterica subsp enterica serovar Agona str 52 F 08
Subsystem of AGORA2 Salmonella enterica subsp enterica serovar Agona str 52 F 08, a genome-scale metabolic model of Salmonella enterica subsp enterica serovar Agona str 52 F 08, version 2.01. It holds 10 reactions and 21 genes.

1. 2-dehydro-3-deoxy-6-phosphogalactonate aldolase (DDPGALA), EC 4.1.2.21
   2-Dehydro-3-deoxy-D-galactonate 6-phosphate ⇌ Glyceraldehyde 3-phosphate + Pyruvate  (cytosol)
   Genes: SA52_RS16345

2. galactose-6-phosphate isomerase (GAL6PI), EC 5.3.1.26
   6-Phospho-D-galactose ⇌ D-Tagatose 6-phosphate  (cytosol)
   Genes: WP_000151705.1 or SA52_RS18150

3. Galactitol-1-phosphate dehydrogenase (GLTPD), EC 1.1.1.251
   Galactitol 1-phosphate + NAD+ ⇌ H+ + NADH + D-Tagatose 6-phosphate  (cytosol)
   Genes: (WP_000844173.1 or SA52_RS13670 or SA52_RS16100 or SA52_RS13680 or WP_000866539.1 or WP_000869376.1) or (WP_000869376.1 or SA52_RS13680 or WP_000866539.1 or SA52_RS13670 or SA52_RS16100 or WP_000844173.1)

4. Galactokinase (GALK), EC 2.7.1.6
   ATP + D-Galactose → ADP + D-galactopyranose 1-phosphate + H+  (cytosol)
   Genes: WP_001049357.1 or SA52_RS25400

5. Galactose-1-Phosphate Uridylyltransferase (GALT), EC 2.7.7.10, 2.7.7.64
   D-galactopyranose 1-phosphate + H+ + UTP ⇌ Diphosphate + UDP-D-galactose(2-)  (cytosol)
   Genes: WP_000187473.1 or SA52_RS25395

6. UDPglucose 4-Epimerase (UDPG4E), EC 5.1.3.2
   UDPglucose ⇌ UDP-D-galactose(2-)  (cytosol)
   Genes: WP_001265467.1 or SA52_RS25390 or SA52_RS21845

7. UDPglucose-Hexose-1-Phosphate Uridylyltransferase (UGLT), EC 2.7.7.12
   D-galactopyranose 1-phosphate + UDPglucose ⇌ D-Glucose 1-phosphate + UDP-D-galactose(2-)  (cytosol)

8. UTP-Glucose-1-Phosphate Uridylyltransferase (GALU), EC 2.7.7.9
   D-Glucose 1-phosphate + H+ + UTP ⇌ Diphosphate + UDPglucose  (cytosol)
   Genes: SA52_RS21890 or WP_000729450.1 or SA52_RS18460 or WP_000981469.1

9. galactitol-1-phosphate:NAD+ oxidoreductase (GTLPOR)
   Galactitol 1-phosphate + NAD+ ⇌ L-Tagatose 6-phosphate + NADH  (cytosol)
   Genes: WP_000844173.1 or SA52_RS13670 or SA52_RS16100 or SA52_RS13680 or WP_000866539.1 or WP_000869376.1

10. 1,4-Lactone hydroxyacylhydrolase (LHAH)
   1,4-Lactone + H2O ⇌ 4-Hydroxyacid + H+  (cytosol)
   Genes: WP_000560527.1

Genes: SA52_RS16345, WP_000151705.1, SA52_RS18150, WP_001049357.1, SA52_RS25400, WP_000187473.1, SA52_RS25395, SA52_RS21890, WP_000729450.1, SA52_RS18460, WP_000981469.1, WP_000844173.1, SA52_RS13670, SA52_RS16100, SA52_RS13680, WP_000866539.1, WP_000869376.1, WP_000560527.1, WP_001265467.1, SA52_RS25390, SA52_RS21845